Path2Models BMID000000141728: Various types of N-glycan biosynthesis
Organism: Methanosphaerula palustris (strain ATCC BAA-1556 / DSM 19958 / E1-9c)
1 reaction and 1 gene.
The model assigns no subsystems; reactions are grouped by the KEGG pathway of their KEGG reaction, so a group may be only a fragment of its pathway. Arrows are two-way because the pipeline did not curate directions.

1. R05976_c, EC 2.4.99.18
   Dolichyl diphosphate + MNXM9288 ⇌ Protein asparagine + MNXM9308  (intracellular)
   Genes: MPAL_RS03995
   KEGG R05976